# Sulfur cycle - Aeromonas hydrophila pc104A
KEGG pathway ahp01320
Organism: Aeromonas hydrophila pc104A (Prokaryotes > Bacteria > other Gammaproteobacteria > Aeromonas)
Derived from the reference map by orthology, which does not show that the pathway is active here.
Class: Pathway map

Assimilatory sulfate reduction, sulfate => H2S (module M00176, complete in this genome)
(1) Sulfate => Adenylyl sulfate. ATP + Sulfate <=> Diphosphate + Adenylyl sulfate (R00529, EC 2.7.7.4). Catalysed by sulfate adenylyltransferase subunit 1: V429_19645; sulfate adenylyltransferase subunit 2: V429_19650.
(2) Adenylyl sulfate => 3'-Phosphoadenylyl sulfate. ATP + Adenylyl sulfate <=> ADP + 3'-Phosphoadenylyl sulfate (R00509, EC 2.7.1.25). Catalysed by adenylylsulfate kinase: V429_19635.
(3) 3'-Phosphoadenylyl sulfate => Sulfite. Thioredoxin + 3'-Phosphoadenylyl sulfate <=> Thioredoxin disulfide + Sulfite + Adenosine 3',5'-bisphosphate (R02021, EC 1.8.4.8). Catalysed by phosphoadenosine phosphosulfate reductase: V429_18705.
(4) Sulfite => Hydrogen sulfide. Hydrogen sulfide + 3 NADP+ + 3 H2O <=> Sulfite + 3 NADPH + 3 H+ (R00858, EC 1.8.1.2). Catalysed by sulfite reductase (NADPH) flavoprotein alpha-component: V429_18695; sulfite reductase (NADPH) hemoprotein beta-component: V429_18700.

Further reactions
* Hydrogen sulfide => L-Cysteine. O-Acetyl-L-serine + Hydrogen sulfide <=> L-Cysteine + Acetate (R00897, EC 2.5.1.47). Catalysed by cysteine synthase: V429_16975.
* Links Hydrogen sulfide and Sulfur. Hydrogen sulfide + NAD+ <=> Sulfur + NADH + H+ (R10419, EC 1.8.1.18). Catalysed by CoA-dependent NAD(P)H sulfur oxidoreductase: V429_22455.
* Links Hydrogen sulfide and Sulfur. Hydrogen sulfide + NADP+ <=> Sulfur + NADPH + H+ (R10438, EC 1.8.1.18). Catalysed by CoA-dependent NAD(P)H sulfur oxidoreductase: V429_22455.
* Links Tetrathionate and Thiosulfate. Tetrathionate + 2 e- <=> 2 Thiosulfate (R10150). Catalysed by tetrathionate reductase subunit C: V429_18265.

Modules complete in this genome
* Cysteine biosynthesis, serine => cysteine (M00021)
* Assimilatory sulfate reduction, sulfate => H2S (M00176)
* Sulfur reduction, sulfur => sulfide (M00986)
